Sulfur cycle - Thermococcus celer
KEGG pathway tce01320
Organism: Thermococcus celer (Prokaryotes > Archaea > Methanobacteriota > Thermococcus)
The steps and any description are KEGG's general ones. This genome's genes are matched to them by orthology.
Only part of this genome's gene assignments is listed here.
Class: Pathway map

[Assimilatory sulfate reduction, sulfate => H2S (module M00176, partly present)]
(1) Sulfate => Adenylyl sulfate. ATP + Sulfate <=> Diphosphate + Adenylyl sulfate (R00529, EC 2.7.7.4). Catalysed by sulfate adenylyltransferase: A3L02_01705.
(2) Adenylyl sulfate => 3'-Phosphoadenylyl sulfate. ATP + Adenylyl sulfate <=> ADP + 3'-Phosphoadenylyl sulfate (R00509, EC 2.7.1.25). Catalysed by adenylylsulfate kinase: A3L02_01720.
(3) 3'-Phosphoadenylyl sulfate => Sulfite. Thioredoxin + 3'-Phosphoadenylyl sulfate <=> Thioredoxin disulfide + Sulfite + Adenosine 3',5'-bisphosphate (R02021, EC 1.8.4.8). Catalysed by phosphoadenosine phosphosulfate reductase: A3L02_03335.
(4) Sulfite => Hydrogen sulfide. Reaction R00858 or R00859.

[Further reactions]
  Links Hydrogen sulfide and Sulfur. Hydrogen sulfide + NAD+ <=> Sulfur + NADH + H+ (R10419, EC 1.8.1.18). Catalysed by CoA-dependent NAD(P)H sulfur oxidoreductase: A3L02_00375.
  Links Hydrogen sulfide and Sulfur. Hydrogen sulfide + NADP+ <=> Sulfur + NADPH + H+ (R10438, EC 1.8.1.18). Catalysed by CoA-dependent NAD(P)H sulfur oxidoreductase: A3L02_00375.

[Modules complete in this genome]
  Sulfur reduction, sulfur => sulfide (M00986)
